KG4_re.fbamodel (YunliEricHsieh/IMIC): Exchange and demand reactions
Organism: an organism or community that the file does not name
100 reactions.

Boundary reactions, extracellular space, both ways: Thymine; Heme; Nitrite; Folate; D-Fructose; L-Lysine; ARSENOBETAINE; L-Valine; butanesulfonate; L-Serine; L-Tyrosine; GABA; L-Asparagine; Na+; D-Ribose; Sorbitol; L-Glutamate; ethanesulfonate; D-Glucose; Uracil; Ursin; L-Leucine; L-methionine R-oxide; Mg; S-Adenosyl-L-methionine; D-Methionine; L-Histidine; Ca2+; Methanol; methanesulfonate; GLUM; Dulcose; Sulfate; L-Phenylalanine; H2; Hg2+; Riboflavin; L-Tryptophan; Mn2+; Citrate; Zn2+; Fe-enterochlin; PAN; Sucrose; Glycerol-3-phosphate; BET; Choline; Gly-Cys; L-Threonine; N-Acetyl-D-glucosamine; Salicin; O2; Enterobactin; Thiamin; D-Mannose; Pb; Co2+; D-Alanine; Phosphate; L-Methionine S-oxide; H+; L-Alanine; Glycine; Cu2+; Methane; L-Isoleucine; Sulfoacetate; L-Aspartate; TRHL; Pyridoxal; Putrescine; fe3; Cd2+; (R)-3-Hydroxybutanoate; Cys-Gly; Niacin; L-Proline; D-Mannitol; Ni2+; NH3; Cbl; Ala-Ala; BIOT; D-Serine; L-Cysteine; K+; Formate; L-Lactate; CO2; hexanesulfonate; H2O; Spermidine; L-Glutamine; Thyminose; L-Methionine; L-Arginine; Isethionate; Maltose.

Boundary reactions, cytosol, leaves the system: S-Adenosyl-4-methylthio-2-oxobutanoate; Biomass.